AGORA 1.03 Alcaligenes faecalis subsp. faecalis NCIB 8687: Lipopolysaccharide biosynthesis
Organism: Alcaligenes faecalis subsp. faecalis NCIB 8687
30 reactions and 16 genes.

- D-Arabinose 5-phosphate + Water + Phosphoenolpyruvate <=> 3-Deoxy-D-manno-octulosonate 8-phosphate + hydrogenphosphate in the cytosol. 3-deoxy-D-manno-octulosonic-acid 8-phosphate synthease, reversible, encoded by g.24921.CDS.427.
- Water + 3-Deoxy-D-manno-octulosonate 8-phosphate => 3-Deoxy-D-manno-2-octulosonate + hydrogenphosphate in the cytosol. 3-deoxy-manno-octulosonate-8-phosphatase (EC 3.1.3.45), encoded by g.24921.CDS.1312.
- CTP + 3-Deoxy-D-manno-2-octulosonate => CMP-3-deoxy-D-manno-octulosonate + Diphosphate in the cytosol. 3-deoxy-manno-octulosonate cytidylyltransferase (EC 2.7.7.38), encoded by ((g.24921.CDS.1897)) or ((g.24921.CDS.524)).
- CMP-3-deoxy-D-manno-octulosonate + KDO-lipid IV(A) <=> CMP + proton + KDO(2)-lipid IV(A) in the cytosol. 3-deoxy-D-manno-octulosonic acid transferase, encoded by g.24921.CDS.3004.
- Dodecanoyl-ACP (n-C12:0ACP) + KDO(2)-lipid IV(A) => acyl carrier protein + KDO(2)-lipid IV(A) with laurate in the cytosol. Endotoxin Synthesis (lauroyl transferase) (EC 2.3.1.241), encoded by g.24921.CDS.2286 or g.24921.CDS.2632.
- KDO(2)-lipid IV(A) with laurate + Myristoyl-ACP (n-C14:0ACP) => acyl carrier protein + KDO(2)-lipid (A) in the cytosol. Endotoxin Synthesis (myristoyl transferase) (EC 2.3.1.243), encoded by unknown gene.
- ADP-L-glycero-D-manno-heptose + KDO(2)-lipid (A) => ADP + proton + heptosyl-kdo2-lipidA in the cytosol. heptosyltransferase I (LPS core synthesis) (EC 2.4), encoded by g.24921.CDS.3257.
- ADP-L-glycero-D-manno-heptose + heptosyl-kdo2-lipidA => ADP + proton + heptosyl-heptosyl-kdo2-lipidA in the cytosol. heptosyltransferase II (LPS core synthesis) (EC 2), encoded by g.24921.CDS.1017.
- ATP + heptosyl-heptosyl-kdo2-lipidA => ADP + proton + phospho-heptosyl-heptosyl-kdo2-lipidA in the cytosol. LPS heptose kinase I (LPS core synthesis), encoded by unknown gene.
- ADP-L-glycero-D-manno-heptose + phospho-heptosyl-heptosyl-kdo2-lipidA => ADP + proton + heptosyl-phospho-heptosyl-heptosyl-kdo2-lipidA in the cytosol. heptosyltransferase III (LPS core synthesis), encoded by unknown gene.
- ATP + heptosyl-phospho-heptosyl-heptosyl-kdo2-lipidA => ADP + proton + phospho-heptosyl-phospho-heptosyl-heptosyl-kdo2-lipidA in the cytosol. LPS heptose kinase II (LPS core synthesis), encoded by unknown gene.
- CMP-3-deoxy-D-manno-octulosonate + phospho-heptosyl-phospho-heptosyl-heptosyl-kdo2-lipidA => CMP + proton + kdo-phospho-heptosyl-phospho-heptosyl-heptosyl-kdo2-lipidA in the cytosol. 3-deoxy-D-manno-octulosonic acid transferase III (LPS core biosynthesis), encoded by unknown gene.
- dTDP-L-rhamnose + kdo-phospho-heptosyl-phospho-heptosyl-heptosyl-kdo2-lipidA => dTDP + proton + inner core oligosaccharide lipid A (E coli) in the cytosol. rhamnosyltransferase I (LPS core biosynthesis), encoded by unknown gene.
- inner core oligosaccharide lipid A (E coli) + UDPglucose => glucosyl-inner core oligosaccharide lipid A + proton + UDP in the cytosol. glucosyltransferase I (LPS core synthesis), encoded by unknown gene.
- glucosyl-inner core oligosaccharide lipid A + UDPglucose => galactosyl-glucosyl-inner core oligosaccharide lipid A + proton + UDP in the cytosol. galactosyltransferase I (LPS core synthesis), encoded by unknown gene.
- galactosyl-glucosyl-inner core oligosaccharide lipid A + UDPglucose => glucosyl-galactosyl-glucosyl-inner core oligosaccharide lipid A + proton + UDP in the cytosol. glucosyltransferase II (LPS core synthesis), encoded by unknown gene.
- glucosyl-galactosyl-glucosyl-inner core oligosaccharide lipid A + UDPglucose => glucosyl-glucosyl-galactosyl-glucosyl-inner core oligosaccharide lipid A + proton + UDP in the cytosol. glucosyltransferase III (LPS core synthesis), encoded by unknown gene.
- ADP-L-glycero-D-manno-heptose + glucosyl-glucosyl-galactosyl-glucosyl-inner core oligosaccharide lipid A => ADP + core oligosaccharide lipid A + proton in the cytosol. heptosyltransferase IV (LPS core synthesis) (EC 2.4.1.56), encoded by unknown gene.
- CMP-3-deoxy-D-manno-octulosonate + 2,3,23-Tetrakis(beta-hydroxymyristoyl)-D-glucosaminyl-1,6-beta-D-glucosamine 1,4-bisphosphate => CMP + proton + KDO-lipid IV(A) in the cytosol. 3-deoxy-D-manno-octulosonic acid transferase (EC 2.4.99.12), encoded by g.24921.CDS.3004.
- Sedoheptulose 7-phosphate <=> D-Glycero-D-manno-heptose 7-phosphate in the cytosol. sedoheptulose 7-phosphate isomerase (reversible), encoded by unknown gene.
- ATP + D-Glycero-D-manno-heptose 7-phosphate => ADP + D-Glycero-D-manno-heptose 1,7-bisphosphate + proton in the cytosol. D-glycero-D-manno-heptose 7-phosphate kinase, encoded by unknown gene.
- D-Glycero-D-manno-heptose 1,7-bisphosphate + Water => D-Glycero-D-manno-heptose 1-phosphate + hydrogenphosphate in the cytosol. D-glycero-D-manno-heptose 1,7-bisphosphate phosphatase, encoded by unknown gene.
- ATP + D-Glycero-D-manno-heptose 1-phosphate + proton => ADP-D-glycero-D-manno-heptose + Diphosphate in the cytosol. D-glycero-D-manno-hepose 1-phosphate adenyltransferase (EC 2.7.7.70), encoded by unknown gene.
- ADP-D-glycero-D-manno-heptose => ADP-L-glycero-D-manno-heptose in the cytosol. ADP-D-glycero-D-manno-heptose epimerase (EC 5.1.3.20), encoded by g.24921.CDS.873.
- dTDP-4-dehydro-6-deoxy-L-mannose(2-) + proton + Nicotinamide adenine dinucleotide phosphate - reduced <=> dTDP-L-rhamnose + Nicotinamide adenine dinucleotide phosphate in the cytosol. dTDP-4-dehydrorhamnose reductase, reversible, encoded by ((g.24921.CDS.2992)) or ((g.24921.CDS.2992)).
- Water + UDP-3-O-(3-hydroxytetradecanoyl)-N-acetylglucosamine => acetate + UDP-3-O-(3-hydroxytetradecanoyl)-D-glucosamine in the cytosol. UDP-3-O-acetylglucosamine deacetylase (EC 3.5.1.108), encoded by g.24921.CDS.1939.
- (R)-3-Hydroxytetradecanoyl-[acyl-carrier protein] + UDP-3-O-(3-hydroxytetradecanoyl)-D-glucosamine => acyl carrier protein + proton + UDP-2,3-bis(3-hydroxytetradecanoyl)glucosamine in the cytosol. UDP-3-O-(3-hydroxymyristoyl)glucosamine acyltransferase (EC 2.3.1.191), encoded by g.24921.CDS.457.
- 2,3-Bis(3-hydroxytetradecanoyl)-beta-D-glucosaminyl 1-phosphate + UDP-2,3-bis(3-hydroxytetradecanoyl)glucosamine => proton + Lipid A Disaccharide + UDP in the cytosol. Lipid A disaccaride synthase (EC 2.4.1.182), encoded by g.24921.CDS.629.
- ATP + Lipid A Disaccharide => ADP + proton + 2,3,23-Tetrakis(beta-hydroxymyristoyl)-D-glucosaminyl-1,6-beta-D-glucosamine 1,4-bisphosphate in the cytosol. Tetraacyldisaccharide 4kinase (EC 2.7.1.130), encoded by g.24921.CDS.1387.
- Water + UDP-2,3-bis(3-hydroxytetradecanoyl)glucosamine => 2 proton + 2,3-Bis(3-hydroxytetradecanoyl)-beta-D-glucosaminyl 1-phosphate + UMP in the cytosol. UDP-sugar hydrolase (EC 3.6.1.54), encoded by g.24921.CDS.1616.